# Nicotinate and nicotinamide metabolism - Rhizobium sp. ACO-34A
KEGG pathway rhia00760
Organism: Rhizobium sp. ACO-34A (Prokaryotes > Bacteria > Alphaproteobacteria > Rhizobium)
Genes are placed on KEGG's reference pathway by orthology. The organism may not use every step.
Only part of this genome's gene assignments is listed here.
Class: Metabolism > Metabolism of cofactors and vitamins

Reactions:
- Deamino-NAD+ => NAD+. ATP + Deamino-NAD+ + Ammonia <=> AMP + Diphosphate + NAD+ (R00189, EC 6.3.1.5). Catalysed by NAD+ synthase: ACO34A_28060.
- Nicotinate D-ribonucleotide <=> Nicotinate. Nicotinate D-ribonucleotide + Diphosphate + ADP + Orthophosphate <=> Nicotinate + 5-Phospho-alpha-D-ribose 1-diphosphate + ATP + H2O + H+ (R01724, EC 6.3.4.21). Catalysed by nicotinate phosphoribosyltransferase: ACO34A_01430.
